A KEGG organism pathway
Organism: Teleopsis dalmanni (Malaysian stalk-eyed fly) (Eukaryotes > Animals > Insects > Diptera)
Genes are placed on KEGG's reference pathway by orthology. The organism may not use every step.

Reaction sequence 1:
Step 1: Glycerone phosphate <=> D-Glyceraldehyde 3-phosphate. D-Glyceraldehyde 3-phosphate <=> Glycerone phosphate (R01015, EC 5.3.1.1). Catalysed by triosephosphate isomerase (TIM): Tpi (119662007).
Step 2: D-Glyceraldehyde 3-phosphate <=> 3-Phospho-D-glyceroyl phosphate. D-Glyceraldehyde 3-phosphate + Orthophosphate + NAD+ <=> 3-Phospho-D-glyceroyl phosphate + NADH + H+ (R01061, EC 1.2.1.12). Catalysed by glyceraldehyde 3-phosphate dehydrogenase (phosphorylating): Gapdh2 (119670271), 119678681, 119678683, 119679579, 119679580.
Step 3: 3-Phospho-D-glyceroyl phosphate <=> 3-Phospho-D-glycerate. ATP + 3-Phospho-D-glycerate <=> ADP + 3-Phospho-D-glyceroyl phosphate (R01512, EC 2.7.2.3). Catalysed by phosphoglycerate kinase: Pgk (119688071).
Step 4: 3-Phospho-D-glycerate <=> 2-Phospho-D-glycerate. 2-Phospho-D-glycerate <=> 3-Phospho-D-glycerate (R01518, EC 5.4.2.11). Catalysed by 2,3-bisphosphoglycerate-dependent phosphoglycerate mutase: 119685433, 119685556.
Step 5: 2-Phospho-D-glycerate <=> Phosphoenolpyruvate. 2-Phospho-D-glycerate <=> Phosphoenolpyruvate + H2O (R00658, EC 4.2.1.11). Catalysed by enolase 1/2/3: Eno (119689486).
Step 6: Phosphoenolpyruvate => Pyruvate. ATP + Pyruvate <=> ADP + Phosphoenolpyruvate (R00200, EC 2.7.1.40). Catalysed by pyruvate kinase: 119668042, 119668840, 119672992, 119677705, 119681660.

Reaction sequence 2:
Step 1: D-Fructose 6-phosphate + D-Glyceraldehyde 3-phosphate <=> D-Erythrose 4-phosphate + D-Xylulose 5-phosphate (R01067, EC 2.2.1.1). Catalysed by transketolase: 119667128, 119683077, 119683460.
Step 2: D-Erythrose 4-phosphate + D-Fructose 6-phosphate <=> Sedoheptulose 7-phosphate + D-Glyceraldehyde 3-phosphate. Sedoheptulose 7-phosphate + D-Glyceraldehyde 3-phosphate <=> D-Erythrose 4-phosphate + D-Fructose 6-phosphate (R08575, EC 2.2.1.2). Catalysed by transaldolase: 119679371, 119679372.
Step 3: Sedoheptulose 7-phosphate + D-Glyceraldehyde 3-phosphate <=> D-Ribose 5-phosphate + D-Xylulose 5-phosphate (R01641, EC 2.2.1.1). Catalysed by transketolase: 119667128, 119683077, 119683460.
Step 4: D-Xylulose 5-phosphate <=> D-Ribulose 5-phosphate. D-Ribulose 5-phosphate <=> D-Xylulose 5-phosphate (R01529, EC 5.1.3.1). Catalysed by ribulose-phosphate 3-epimerase: Rpe (119681980).
Step 5: D-Ribulose 5-phosphate <=> D-Ribose 5-phosphate. D-Ribose 5-phosphate <=> D-Ribulose 5-phosphate (R01056, EC 5.3.1.6). Catalysed by ribose 5-phosphate isomerase A: 119679023, 119679024.

Reaction sequence 3:
Step 1: Oxaloacetate + Acetyl-CoA => Citrate. Citrate + CoA <=> Acetyl-CoA + H2O + Oxaloacetate (R00351, EC 2.3.3.1). Catalysed by citrate synthase: 119669643, 119669645.
Step 2: Citrate => Isocitrate. Citrate <=> cis-Aconitate + H2O (R01325, EC 4.2.1.3). Catalysed by aconitate hydratase: 119682033, 119682255, 119684828, 119685866, mAcon1 (119687212). Then: Isocitrate <=> cis-Aconitate + H2O (R01900, EC 4.2.1.3). Catalysed by aconitate hydratase: 119682033, 119682255, 119684828, 119685866, mAcon1. Alternatively: Citrate <=> Isocitrate (R01324, EC 4.2.1.3). Catalysed by aconitate hydratase: 119682033, 119682255, 119684828, 119685866, mAcon1.
Step 3: Isocitrate => 2-Oxoglutarate. Isocitrate + NADP+ <=> Oxalosuccinate + NADPH + H+ (R01899, EC 1.1.1.42). Catalysed by isocitrate dehydrogenase: Idh (119674806). Then: Oxalosuccinate <=> 2-Oxoglutarate + CO2 (R00268, EC 1.1.1.42). Catalysed by isocitrate dehydrogenase: Idh. Alternatively: Isocitrate + NADP+ <=> 2-Oxoglutarate + CO2 + NADPH + H+ (R00267, EC 1.1.1.42). Catalysed by isocitrate dehydrogenase: Idh. Alternatively: Isocitrate + NAD+ <=> 2-Oxoglutarate + CO2 + NADH + H+ (R00709, EC 1.1.1.41). Catalysed by isocitrate dehydrogenase (NAD+): Idh3a (119665737), Idh3g (119677783), Idh3b (119682940).

Reaction sequence 4:
Step 1: 3-Phospho-D-glycerate <=> 3-Phosphonooxypyruvate. 3-Phospho-D-glycerate + NAD+ <=> 3-Phosphonooxypyruvate + NADH + H+ (R01513, EC 1.1.1.95). Catalysed by D-3-phosphoglycerate dehydrogenase / 2-oxoglutarate reductase: 119689344.
Step 2: 3-Phosphonooxypyruvate <=> O-Phospho-L-serine. O-Phospho-L-serine + 2-Oxoglutarate <=> 3-Phosphonooxypyruvate + L-Glutamate (R04173, EC 2.6.1.52). Catalysed by phosphoserine aminotransferase: 119680731.
Step 3: O-Phospho-L-serine => L-Serine. O-Phospho-L-serine + H2O <=> L-Serine + Orthophosphate (R00582, EC 3.1.3.3). Catalysed by phosphoserine phosphatase: aay (119668976).

Reaction sequence 5:
Step 1: L-Glutamate => L-Glutamyl 5-phosphate. ATP + L-Glutamate <=> ADP + L-Glutamyl 5-phosphate (R00239, EC 2.7.2.11). Catalysed by delta-1-pyrroline-5-carboxylate synthetase: P5CS (119669495).
Step 2: L-Glutamyl 5-phosphate => L-Glutamate 5-semialdehyde. L-Glutamate 5-semialdehyde + Orthophosphate + NADP+ <=> L-Glutamyl 5-phosphate + NADPH + H+ (R03313, EC 1.2.1.41). Catalysed by delta-1-pyrroline-5-carboxylate synthetase: P5CS.
Step 3: L-Glutamate 5-semialdehyde => (S)-1-Pyrroline-5-carboxylate. L-Glutamate 5-semialdehyde <=> (S)-1-Pyrroline-5-carboxylate + H2O (R03314). Non-enzymatic.
Step 4: (S)-1-Pyrroline-5-carboxylate => L-Proline. L-Proline + NADP+ <=> (S)-1-Pyrroline-5-carboxylate + NADPH + H+ (R01251, EC 1.5.1.2). Catalysed by pyrroline-5-carboxylate reductase: 119674170, 119678886, 119679412, 119682118, 119685911.

Reaction sequence 6:
Step 1: L-Serine + L-Homocysteine => L-Cystathionine. L-Serine + L-Homocysteine <=> L-Cystathionine + H2O (R01290, EC 4.2.1.22). Catalysed by cystathionine beta-synthase: 119667149, 119667201.
Step 2: L-Cystathionine => L-Cysteine. L-Cystathionine + H2O <=> L-Cysteine + Ammonia + 2-Oxobutanoate (R01001, EC 4.4.1.1). Catalysed by cystathionine gamma-lyase: Cth (119672308).

Reaction sequence 7 (genes listed for only part of it):
Step 1: Ammonia => Carbamoyl phosphate. Reaction R00149. No gene is listed for this step.
Step 2: Carbamoyl phosphate + L-Ornithine => L-Citrulline. Reaction R01398. No gene is listed for this step.
Step 3: L-Citrulline + L-Aspartate => N-(L-Arginino)succinate. ATP + L-Citrulline + L-Aspartate <=> AMP + Diphosphate + N-(L-Arginino)succinate (R01954, EC 6.3.4.5). Catalysed by argininosuccinate synthase: Ass (119666583).
Step 4: N-(L-Arginino)succinate => L-Arginine + Fumarate. N-(L-Arginino)succinate <=> Fumarate + L-Arginine (R01086, EC 4.3.2.1). Catalysed by argininosuccinate lyase: Argl (119687833).
Step 5: L-Arginine => L-Ornithine + Urea. L-Arginine + H2O <=> L-Ornithine + Urea (R00551, EC 3.5.3.1). Catalysed by arginase: arg (119669507).

Further reactions:
3-Methyl-2-oxobutanoic acid <=> L-Valine. L-Valine + 2-Oxoglutarate <=> 3-Methyl-2-oxobutanoic acid + L-Glutamate (R01214, EC 2.6.1.42). Catalysed by branched-chain amino acid aminotransferase: 119664910, Bcat (119670985).
(S)-3-Methyl-2-oxopentanoic acid <=> L-Isoleucine. L-Isoleucine + 2-Oxoglutarate <=> (S)-3-Methyl-2-oxopentanoic acid + L-Glutamate (R02199, EC 2.6.1.42). Catalysed by branched-chain amino acid aminotransferase: 119664910, Bcat.
L-Threonine => 2-Oxobutanoate. L-Threonine <=> 2-Oxobutanoate + Ammonia (R00996, EC 4.3.1.19). Catalysed by threonine dehydratase: 119679433, 119685706.
L-Methionine => S-Adenosyl-L-methionine. Orthophosphate + Diphosphate + S-Adenosyl-L-methionine <=> ATP + L-Methionine + H2O (R00177, EC 2.5.1.6). Catalysed by S-adenosylmethionine synthetase: 119669727, 119672358, 119672397, Sam-S (119687462).
N-Acetylornithine => L-Ornithine. N-Acetylornithine + H2O <=> Acetate + L-Ornithine (R00669, EC 3.5.1.14). Catalysed by aminoacylase: 119666856, 119670594, 119670595.
D-Fructose 6-phosphate <=> D-Fructose 1,6-bisphosphate. ATP + D-Fructose 6-phosphate <=> ADP + D-Fructose 1,6-bisphosphate (R00756, EC 2.7.1.11). Catalysed by 6-phosphofructokinase 1: 119684776, 119685716, 119686425.
D-Fructose 1,6-bisphosphate <=> D-Glyceraldehyde 3-phosphate. D-Fructose 1,6-bisphosphate <=> Glycerone phosphate + D-Glyceraldehyde 3-phosphate (R01068, EC 4.1.2.13). Catalysed by fructose-bisphosphate aldolase, class I: 119678603, 119683255, 119688274, 119690281.
Phenylpyruvate => L-Phenylalanine. L-Phenylalanine + 2-Oxoglutarate <=> Phenylpyruvate + L-Glutamate (R00694, EC 2.6.1.1). Catalysed by aspartate aminotransferase, cytoplasmic: 119667779, 119668083, 119671938, 119672937; aspartate aminotransferase, mitochondrial: Got2 (119689616).
3-(4-Hydroxyphenyl)pyruvate => L-Tyrosine. L-Tyrosine + 2-Oxoglutarate <=> 3-(4-Hydroxyphenyl)pyruvate + L-Glutamate (R00734, EC 2.6.1.1). Catalysed by aspartate aminotransferase, cytoplasmic: 119667779, 119668083, 119671938, 119672937; aspartate aminotransferase, mitochondrial: Got2.
D-Ribose 5-phosphate => 5-Phospho-alpha-D-ribose 1-diphosphate. ATP + D-Ribose 5-phosphate <=> AMP + 5-Phospho-alpha-D-ribose 1-diphosphate (R01049, EC 2.7.6.1). Catalysed by ribose-phosphate pyrophosphokinase: Prps (119669086).
Pyruvate => Oxaloacetate. ATP + Pyruvate + HCO3- <=> ADP + Orthophosphate + Oxaloacetate (R00344, EC 6.4.1.1). Catalysed by pyruvate carboxylase: 119673949, 119673950, 119677738, 119677789.
L-Aspartate <=> Oxaloacetate. L-Aspartate + 2-Oxoglutarate <=> Oxaloacetate + L-Glutamate (R00355, EC 2.6.1.1). Catalysed by aspartate aminotransferase, cytoplasmic: 119667779, 119668083, 119671938, 119672937; aspartate aminotransferase, mitochondrial: Got2.
L-Aspartate => L-Asparagine. ATP + L-Aspartate + L-Glutamine + H2O <=> AMP + Diphosphate + L-Asparagine + L-Glutamate (R00578, EC 6.3.5.4). Catalysed by asparagine synthase (glutamine-hydrolysing): 119670968, 119672175.
L-Glutamate => L-Glutamine. ATP + L-Glutamate + Ammonia <=> ADP + Orthophosphate + L-Glutamine (R00253, EC 6.3.1.2). Catalysed by glutamine synthetase: 119670133, Gs2 (119671573), Gs1 (119688102).
L-Threonine <=> Glycine. L-Threonine <=> Glycine + Acetaldehyde (R00751, EC 4.1.2.48). Catalysed by threonine aldolase: 119680372, 119680373, 119686223.
Glycine <=> L-Serine. 5,10-Methylenetetrahydrofolate + Glycine + H2O <=> Tetrahydrofolate + L-Serine (R00945, EC 2.1.2.1). Catalysed by glycine hydroxymethyltransferase: Shmt (119670802).
L-Serine => Pyruvate. L-Serine <=> Pyruvate + Ammonia (R00220, EC 4.3.1.19). Catalysed by threonine dehydratase: 119679433, 119685706.
2-Oxoglutarate <=> L-Glutamate. L-Alanine + 2-Oxoglutarate <=> Pyruvate + L-Glutamate (R00258, EC 2.6.1.2). Catalysed by alanine transaminase: 119671025.
(S)-1-Pyrroline-5-carboxylate => L-Proline. L-Proline + NAD+ <=> (S)-1-Pyrroline-5-carboxylate + NADH + H+ (R01248, EC 1.5.1.2). Catalysed by pyrroline-5-carboxylate reductase: 119674170, 119678886, 119679412, 119682118, 119685911.
L-Phenylalanine => L-Tyrosine. Tetrahydrobiopterin + L-Phenylalanine + Oxygen <=> Dihydrobiopterin + L-Tyrosine + H2O (R01795, EC 1.14.16.1). Catalysed by phenylalanine-4-hydroxylase: 119690170.
L-Leucine <=> 4-Methyl-2-oxopentanoate. L-Leucine + 2-Oxoglutarate <=> 4-Methyl-2-oxopentanoate + L-Glutamate (R01090, EC 2.6.1.42). Catalysed by branched-chain amino acid aminotransferase: 119664910, Bcat.

Other genes on the map:
119668579: putative glutamate synthase [NADPH] isoform X1 [K00264; EC 1.4.1.14]

This pathway is Biosynthesis of amino acids - Teleopsis dalmanni (Malaysian stalk-eyed fly).
KEGG pathway tda01230
Class: Pathway map

Modules complete in this genome:
Serine biosynthesis, glycerate-3P => serine (M00020)
Cysteine biosynthesis, homocysteine + serine => cysteine (M00338)
Citrate cycle, first carbon oxidation, oxaloacetate => 2-oxoglutarate (M00010)
Glycolysis, core module involving three-carbon compounds (M00002)
PRPP biosynthesis, ribose-5P => PRPP (M00005)
Pentose phosphate pathway, non-oxidative phase, fructose-6P => ribose-5P (M00007)
Proline biosynthesis, glutamate => proline (M00015)
